Cardiolipin Biosynthesis CL(10:0/16:0/23:0/a-25:0) (SMP0178248, PW179940)

Organism: Homo sapiens
Category: Metabolic

Description
Cardiolipin (CL) is an important component of the inner mitochondrial membrane where it constitutes about 20% of the total lipid composition. It is essential for the optimal function of numerous enzymes that are involved in mitochondrial energy metabolism (Wikipedia). Cardiolipin biosynthesis occurs mainly in the mitochondria, but there also exists an alternative synthesis route for CDP-diacylglycerol that takes place in the endoplasmic reticulum. This second route may supplement this pathway. All membrane-localized enzymes are coloured dark green in the image. First, dihydroxyacetone phosphate (or glycerone phosphate) from glycolysis is used by the cytosolic enzyme glycerol-3-phosphate dehydrogenase [NAD(+)] to synthesize sn-glycerol 3-phosphate. Second, the mitochondrial outer membrane enzyme glycerol-3-phosphate acyltransferase esterifies an acyl-group to the sn-1 position of sn-glycerol 3-phosphate to form 1-acyl-sn-glycerol 3-phosphate (lysophosphatidic acid or LPA). Third, the enzyme 1-acyl-sn-glycerol-3-phosphate acyltransferase converts LPA into phosphatidic acid (PA or 1,2-diacyl-sn-glycerol 3-phosphate) by esterifying an acyl-group to the sn-2 position of the glycerol backbone. PA is then transferred to the inner mitochondrial membrane to continue cardiolipin synthesis. Fourth, magnesium-dependent phosphatidate cytidylyltransferase catalyzes the conversion of PA into CDP-diacylglycerol. Fifth, CDP-diacylglycerol--glycerol-3-phosphate 3-phosphatidyltransferase synthesizes phosphatidylglycerophosphate (PGP). Sixth, phosphatidylglycerophosphatase and protein-tyrosine phosphatase dephosphorylates PGP to form phosphatidylglycerol (PG). Last, cardiolipin synthase catalyzes the synthesis of cardiolipin by transferring a phosphatidyl group from a second CDP-diacylglycerol to PG. It requires a divalent metal cation cofactor.

Proteins
Glycerol-3-phosphate dehydrogenase [NAD(+)], cytoplasmic (GPD1, P21695); 1-Acyl-sn-glycerol-3-phosphate acyltransferase epsilon (AGPAT5, Q9NUQ2); Phosphatidate cytidylyltransferase 2 (CDS2, O95674); CDP-diacylglycerol--glycerol-3-phosphate 3-phosphatidyltransferase, mitochondrial (PGS1, Q32NB8); Phosphatidylglycerophosphatase and protein-tyrosine phosphatase 1 (PTPMT1, Q8WUK0); Glycerol-3-phosphate acyltransferase

Genes in the diagram
GPAM

Metabolites
CDP-DG(10:0/16:0); Coenzyme A; Cytidine monophosphate; Cytidine triphosphate; Decanoyl-CoA; Dihydroxyacetone phosphate; Glycerol 3-phosphate; Hydrogen Ion; LysoPA(10:0/0:0); NAD; NADH; PA(10:0/16:0); PG(16:0/16:0); PGP(10:0/16:0); Phosphate; Pyrophosphate; Water

Reactions among these elements
1. Dihydroxyacetone phosphate + NADH => Glycerol 3-phosphate + NAD; enzyme: Glycerol-3-phosphate dehydrogenase [NAD(+)], cytoplasmic (GPD1)
2. Decanoyl-CoA + Glycerol 3-phosphate => Coenzyme A + LysoPA(10:0/0:0); enzyme: Glycerol-3-phosphate acyltransferase (GPAM), glycerol-3-phosphate acyltransferase

References
PMID 16678169, PMID 21173190, PMID 22409430, PMID 18238778, PMID 16460752, PMID 24549054, PMID 7772607, PMID 14702039, PMID 17974005